Folate biosynthesis in an organism or community that the file does not name
Subsystem of iCTH669 (maranasgroup/ctRBA), a genome-scale metabolic model of an organism or community that the file does not name. It holds 8 reactions and 4 genes.
The model file names no subsystems; reactions are grouped by the subsystem or pathway that their identifiers have in BiGG, VMH, KEGG or MetaCyc, so a group may be only a fragment of its pathway.

1. Dihydropteroate synthase (DHPS), EC 2.5.1.15
   ABEE_c + 6 hydroxymethyl dihydropterin c → Dihydropteroate_c + H2O_c  (cytosol)
   Genes: GenBank_dihydropteroate_synthase_Clo1313_0168

2. GTP 7,8-8,9-dihydrolase Folate biosynthesis EC:3.5.4.16 (NTPH)
   GTP_c + H2O_c → Formamidopyrimidine nucleoside triphosphate  (cytosol)
   Genes: GenBank_GTP_cyclohydrolase_I_Clo1313_2876

3. Formamidopyrimidine nucleoside triphosphate 7,8-8,9-dihydrolase Folate biosynthesis EC:3.5.4.16 (R05046)
   Formamidopyrimidine nucleoside triphosphate + H2O_c → 2,5-Diaminopyrimidine nucleoside triphosphate + Formate_c + H plus c  (cytosol)
   Genes: GenBank_GTP_cyclohydrolase_I_Clo1313_2876

4. 2,5-Diaminopyrimidine nucleoside triphosphate mutase (APNTPM), EC 3.5.4.16
   2,5-Diaminopyrimidine nucleoside triphosphate ⇌ 2,5-Diamino-6-(5'-triphosphoryl-3',4'-trihydroxy-2'-oxopentyl)- amino-4-oxopyrimidine  (cytosol)
   Genes: GenBank_GTP_cyclohydrolase_I_Clo1313_2876

5. 5,6,7,8-Tetrahydrofolate:NAD+ oxidoreductase (THFOR1), EC 1.5.1.3
   Folate_c + 2 H plus c + 2 NADH_c → 2 NAD_c + Tetrahydrofolate_c  (cytosol)
   Genes: GenBank_dihydrofolate_reductase_region_Clo1313_1031

6. Dihydrofolate:NAD+ oxidoreductase (DHFOR), EC 1.5.1.3
   Dihydrofolate_c + NAD_c → Folate_c + H plus c + NADH_c  (cytosol)
   Genes: GenBank_dihydrofolate_reductase_region_Clo1313_1031

7. 5,6,7,8-Tetrahydrofolate:NADP+ oxidoreductase (THFOR2), EC 1.5.1.3
   Folate_c + 2 H plus c + 2 NADPH_c → 2 NADP_c + Tetrahydrofolate_c  (cytosol)
   Genes: GenBank_dipicolinate_synthase_subunit_A_Clo1313_1801 or GenBank_dihydrofolate_reductase_region_Clo1313_1031

8. 2-Amino-4-hydroxy-6-(erythro-1,2,3-trihydroxypropyl) dihydropteridine triphosphate 7,8-8,9-dihydrolase Folate biosynthesis EC:3.5.4.16 (AHDTPHL)
   7 8 Dihydroneopterin 3 triphosphate c + H2O_c → 2,5-Diamino-6-(5'-triphosphoryl-3',4'-trihydroxy-2'-oxopentyl)- amino-4-oxopyrimidine  (cytosol)
   Genes: GenBank_GTP_cyclohydrolase_I_Clo1313_2876